Transport in Borreliella burgdorferi
Subsystem of 139.96 (emmamglass/PATHGENN), a genome-scale metabolic model of Borreliella burgdorferi. It holds 48 reactions.
The model file names no subsystems; reactions are grouped by the subsystem or pathway that their identifiers have in BiGG, VMH, KEGG or MetaCyc, so a group may be only a fragment of its pathway.

1. cobalt (Co+2) transport via diffusion (extracellular to periplasm)
   Co2+ [extracellular] <-> Co2+ [cytosol]

2. L-tyrosine transport via diffusion (extracellular to periplasm)
   L-Tyrosine [extracellular] <-> L-Tyrosine [cytosol]

3. Dicarboxylate/tricarboxylate carrier (oaa:akg)
   2-Oxoglutarate [extracellular] + Oxaloacetate [extracellular] <-> 2-Oxoglutarate [cytosol] + Oxaloacetate [cytosol]

4. Nicotinamide Transport
   Nicotinamide [extracellular] <-> Nicotinamide [cytosol]

5. Fumarate transport via proton symport (3 H) (periplasm)
   3 H+ [extracellular] + Fumarate [extracellular] <-> Fumarate [cytosol] + 3 H+ [cytosol]

6. nitrate transport in via proton symport
   H+ [extracellular] + Nitrate [extracellular] <-> H+ [cytosol] + Nitrate [cytosol]

7. Light_rxn_1
   2 NADPH [cytosol] + O2 [cytosol] + 14 H+ [cytosol] -> 2 H2O [extracellular] + 2 NADP [cytosol] + 12 H+ [extracellular]

8. manganese transport in via permease (no H+)
   Mn2+ [extracellular] <-> Mn2+ [cytosol]

9. Folate Transport (Plasma Membrane)
   Folate [extracellular] <-> Folate [cytosol]

10. Pantothenate sodium symporter (periplasm)
   PAN [extracellular] + Na+ [extracellular] <-> Na+ [cytosol] + PAN [cytosol]

11. TRANS-RXN0-240.cp
   BIOT [extracellular] <-> BIOT [cytosol]

12. Fructose transport via PEP:Pyr PTS (f6p generating) (periplasm)
   D-Fructose [extracellular] + Phosphoenolpyruvate [cytosol] -> Pyruvate [cytosol] + D-fructose-6-phosphate [cytosol]

13. Oxaloacetate Decarboxylase (na pump)
   Oxaloacetate [extracellular] + H+ [extracellular] + 2 Na+ [extracellular] <-> CO2 [cytosol] + Pyruvate [cytosol] + 2 Na+ [cytosol]

14. L-threonine  via sodium symport (periplasm)
   L-Threonine [extracellular] + Na+ [extracellular] <-> L-Threonine [cytosol] + Na+ [cytosol]

15. cytidine transport in via sodium symport
   Cytidine [extracellular] + Na+ [extracellular] <-> Cytidine [cytosol] + Na+ [cytosol]

16. Cotransport of L-phenylalanine and H+
   2 L-Phenylalanine [extracellular] + 2 H+ [extracellular] <-> 2 L-Phenylalanine [cytosol] + 2 H+ [cytosol]

17. -
   L-Glutamate [extracellular] + L-Proline [extracellular] <-> L-Proline [cytosol] + L-Glutamate [cytosol]

18. aspartate-glutamate peroxisomal shuttle
   L-Glutamate [extracellular] + L-Aspartate [extracellular] <-> L-Glutamate [cytosol] + L-Aspartate [cytosol]

19. Cotransport of L-methionine and H+
   2 L-Methionine [extracellular] + 2 H+ [extracellular] <-> 2 L-Methionine [cytosol] + 2 H+ [cytosol]

20. deoxyadenosine transport via diffusion (extracellular to periplasm)
   Deoxyadenosine [extracellular] <-> Deoxyadenosine [cytosol]

21. adenosine transport via diffusion (extracellular to periplasm)
   Adenosine [extracellular] <-> Adenosine [cytosol]

22. Light_rxn_2
   3 Phosphate [extracellular] + 3 ADP [cytosol] + 14 H+ [extracellular] <-> 3 H2O [cytosol] + 3 ATP [cytosol] + 11 H+ [cytosol]

23. Cotransport of L-alanine and H+
   2 L-Alanine [extracellular] + 2 H+ [extracellular] <-> 2 L-Alanine [cytosol] + 2 H+ [cytosol]

24. D-gluconate transport via diffusion (extracellular to periplasm)
   GLCN [extracellular] <-> GLCN [cytosol]

25. gluconate permease
   PQQH2 [extracellular] + GLCN [extracellular] <-> 2 H+ [cytosol] + Pyrroloquinoline-quinone [cytosol] + GLCN [cytosol]

26. Methanesulfonic acid transport via proton symport
   H+ [extracellular] + methanesulfonate [extracellular] <-> methanesulfonate [cytosol] + H+ [cytosol]

27. Phosphate Transport In/Out Via Three Na+ Symporter, EC 2.A.58.-.-
   Phosphate [extracellular] + 3 Na+ [extracellular] <-> Phosphate [cytosol] + 3 Na+ [cytosol]

28. Chloride/Proton Antiport
   2 Cl- [extracellular] + H+ [extracellular] <-> 2 Cl- [cytosol] + H+ [cytosol]

29. Cotransport of L-cysteine and H+
   2 L-Cysteine [extracellular] + 2 H+ [extracellular] <-> 2 H+ [cytosol] + 2 L-Cysteine [cytosol]

30. calcium / sodium antiporter (1:1)
   Ca2+ [extracellular] + Na+ [extracellular] <-> Ca2+ [cytosol] + Na+ [cytosol]

31. Cotransport of L-leucine and H+
   2 H+ [extracellular] + 2 L-Leucine [extracellular] <-> 2 H+ [cytosol] + 2 L-Leucine [cytosol]

32. magnesium transport in/out via permease (no H+), EC 1.A.35.-.-
   Mg [extracellular] <-> Mg [cytosol]

33. Riboflavin permease
   Riboflavin [extracellular] <-> Riboflavin [cytosol]

34. Thiamine transport via diffusion (extracellular to periplasm)
   Thiamin [extracellular] <-> Thiamin [cytosol]

35. TRANS-RXN-227.cm
   Citrulline [extracellular] <-> Citrulline [cytosol]

36. Asparagine/Na+ symporter
   L-Asparagine [extracellular] + Na+ [extracellular] <-> L-Asparagine [cytosol] + Na+ [cytosol]

37. Cotransport of L-histidine and H+
   2 L-Histidine [extracellular] + 2 H+ [extracellular] <-> 2 H+ [cytosol] + 2 L-Histidine [cytosol]

38. Vitamin B6 Transport (Plasma Membrane)
   Pyridoxol [extracellular] <-> Pyridoxol [cytosol]

39. deoxycytidine transport via diffusion (extracellular to periplasm)
   Deoxycytidine [extracellular] <-> Deoxycytidine [cytosol]

40. L-Valine Transport In Via Sodium Symport
   L-Valine [extracellular] + Na+ [extracellular] <-> L-Valine [cytosol] + Na+ [cytosol]

41. nitrite Reductase (Menaquinole-8, periplasm)
   3 Menaquinol 8 [extracellular] + H+ [extracellular] + Nitrite [extracellular] -> 3 Menaquinone 8 [cytosol] + 2 H2O [cytosol] + NH3 [cytosol]

42. Trithionate Reductase
   Trithionate [extracellular] + Menaquinol 8 [extracellular] <-> Sulfite [cytosol] + H2S2O3 [cytosol] + Menaquinone 8 [cytosol]

43. tryptophan uptake
   L-Tryptophan [extracellular] <-> L-Tryptophan [cytosol]

44. sodium independent glutamine/arginine exchange
   L-Arginine [extracellular] + L-Glutamine [extracellular] <-> L-Arginine [cytosol] + L-Glutamine [cytosol]

45. Cotransport of L-glycine and H+
   2 Glycine [extracellular] + 2 H+ [extracellular] <-> 2 Glycine [cytosol] + 2 H+ [cytosol]

46. Cotransport of L-serine and H+
   2 L-Serine [extracellular] + 2 H+ [extracellular] <-> 2 L-Serine [cytosol] + 2 H+ [cytosol]

47. L-Isoleucine Transport In Via Sodium Symport
   L-Isoleucine [extracellular] + Na+ [extracellular] <-> L-Isoleucine [cytosol] + Na+ [cytosol]

48. L-Lysine Transport Out Via Proton Antiport Reversible
   L-Lysine [extracellular] + H+ [extracellular] <-> L-Lysine [cytosol] + H+ [cytosol]